One subsystem of KBase model GCF_000827125.1, a genome-scale metabolic model of Geoalkalibacter subterraneus: 30 reactions and 31 genes.
The model file names no subsystems; reactions are grouped by the subsystem or pathway that their identifiers have in BiGG, VMH, KEGG or MetaCyc, so a group may be only a fragment of its pathway.

1. ATP:CMP phosphotransferase, EC 2.7.4.14, 2.7.4.25
   ATP + CMP + H+ <-> ADP + CDP  (cytosol)
   Genes: GSUB_RS03945 and GSUB_RS10785

2. ATP:CDP phosphotransferase, EC 2.7.4.6
   ATP + CDP <-> ADP + CTP  (cytosol)
   Genes: GSUB_RS04660

3. 2'-Deoxyuridine 5'-triphosphate:oxydized-thioredoxin 2'-oxidoreductase, EC 1.17.4.2
   CTP + trdrd -> H2O + dCTP + trdox  (cytosol)
   Genes: GSUB_RS16870 and GSUB_RS18290 and GSUB_RS02760

4. ATP:dCDP phosphotransferase, EC 2.7.4.6
   ATP + dCDP <-> ADP + dCTP  (cytosol)
   Genes: GSUB_RS04660

5. NADPH:oxidized-thioredoxin oxidoreductase, EC 1.6.4.5, 1.8.1.9
   NADPH + H+ + trdox <-> NADP + trdrd  (cytosol)
   Genes: GSUB_RS02660 and GSUB_RS00160

6. 2'-Deoxyuridine 5'-triphosphate:oxydized-thioredoxin 2'-oxidoreductase, EC 1.17.4.2
   UTP + trdrd -> H2O + dUTP + trdox  (cytosol)
   Genes: GSUB_RS16870 and GSUB_RS18290 and GSUB_RS02760

7. ATP:dUDP phosphotransferase, EC 2.7.4.6
   ATP + dUDP <-> ADP + dUTP  (cytosol)
   Genes: GSUB_RS04660

8. dUTP nucleotidohydrolase, EC 3.6.1.19, 3.6.1.23
   H2O + dUTP -> PPi + 2 H+ + dUMP  (cytosol)
   Genes: GSUB_RS06915

9. 2'-Deoxyuridine 5'-monophosphate phosphohydrolase, EC 3.1.3.5
   H2O + dUMP -> Phosphate + Deoxyuridine  (cytosol)
   Genes: GSUB_RS07780

10. deoxyuridine:orthophosphate 2-deoxy-D-ribosyltransferase, EC 2.4.2.1, 2.4.2.23, 2.4.2.3
   Phosphate + Deoxyuridine <-> Uracil + deoxyribose-1-phosphate  (cytosol)
   Genes: GSUB_RS04700

11. uracil hydro-lyase (adding D-ribose 5-phosphate;pseudouridine-5'-phosphate-forming), EC 3.2.-.-, 4.2.1.70
   Uracil + ribose-5-phosphate -> H2O + Pseudouridine 5'-phosphate  (cytosol)
   Genes: (GSUB_RS10875 and GSUB_RS06895) or (GSUB_RS11445 and GSUB_RS02705 and GSUB_RS07025)

12. UMP:diphosphate phospho-alpha-D-ribosyltransferase, EC 2.4.2.9
   Uracil + PRPP -> PPi + H+ + UMP  (cytosol)
   Genes: GSUB_RS09185 and GSUB_RS01495

13. UDP-glucose glucophosphohydrolase, EC 3.6.1.45, 3.6.1.8, 3.6.1.9
   2 H+ + Glucose-1-phosphate + UMP -> H2O + UDP-glucose  (cytosol)

14. 5,10-Methylenetetrahydrofolate:dUMP C-methyltransferase, EC 2.1.1.45
   5-10-Methylenetetrahydrofolate + dUMP -> dTMP + Dihydrofolate  (cytosol)

15. ATP:dTMP phosphotransferase, EC 2.7.4.12, 2.7.4.13, 2.7.4.9
   ATP + H+ + dTMP <-> ADP + dTDP  (cytosol)
   Genes: GSUB_RS17495 and GSUB_RS07515

16. ATP:dTDP phosphotransferase, EC 2.7.4.6
   ATP + dTDP <-> ADP + TTP  (cytosol)
   Genes: GSUB_RS04660

17. UTP:ammonia ligase(ADP-forming), EC 6.3.4.2
   ATP + NH3 + UTP <-> ADP + Phosphate + CTP + 2 H+  (cytosol)
   Genes: GSUB_RS11100

18. ATP:dCMP phosphotransferase, EC 2.7.4.14, 2.7.4.25
   ATP + H+ + dCMP <-> ADP + dCDP  (cytosol)
   Genes: GSUB_RS03945 and GSUB_RS10785

19. Cytosine aminohydrolase, EC 3.5.4.1
   H2O + H+ + Cytosine -> NH3 + Uracil  (cytosol)
   Genes: GSUB_RS11585

20. dCMP aminohydrolase, EC 3.5.4.12
   H2O + H+ + dCMP -> NH3 + dUMP  (cytosol)
   Genes: GSUB_RS07690

21. Orotidine-5'-phosphate:diphosphate phospho-alpha-D-ribosyl-transferase, EC 2.4.2.10
   PRPP + Orotate -> PPi + H+ + Orotidylic acid  (cytosol)
   Genes: GSUB_RS09370

22. orotidine-5'-phosphate carboxy-lyase (UMP-forming), EC 4.1.1.23
   H+ + Orotidylic acid -> CO2 + UMP  (cytosol)
   Genes: GSUB_RS12770

23. (S)-Dihydroorotate amidohydrolase, EC 3.5.2.3
   H2O + S-Dihydroorotate <-> H+ + N-Carbamoyl-L-aspartate  (cytosol)
   Genes: GSUB_RS09175

24. ITP:cytidine 5'-phosphotransferase, EC 2.7.1.48
   ITP + Cytidine <-> CMP + H+ + IDP  (cytosol)
   Genes: GSUB_RS03945 and GSUB_RS10785

25. 5-Methylcytosine aminohydrolase, EC 3.5.4.1
   H2O + H+ + 5-Methylcytosine -> NH3 + Thymine  (cytosol)
   Genes: GSUB_RS11585

26. P1,P4-bis(5'-uridyl)-tetraphosphate uridylohydrolase, EC 3.6.1.17
   H2O + UppppU -> UTP + H+ + UMP  (cytosol)
   Genes: GSUB_RS08645

27. UTP:L-glutamine amido-ligase (ADP-forming), EC 6.3.4.2
   H2O + ATP + L-Glutamine + UTP -> ADP + Phosphate + L-Glutamate + CTP + 2 H+  (cytosol)
   Genes: GSUB_RS11100

28. ATP:UDP phosphotransferase, EC 2.7.4.6
   ATP + UDP <-> ADP + UTP  (cytosol)
   Genes: GSUB_RS04660

29. hydrogen-carbonate:L-glutamine amido-ligase (ADP-forming, carbamate-phosphorylating), EC 6.3.5.5
   H2O + 2 ATP + L-Glutamine + H2CO3 -> 2 ADP + Phosphate + L-Glutamate + 2 H+ + Carbamoylphosphate  (cytosol)
   Genes: GSUB_RS09165 and GSUB_RS09170 and GSUB_RS03880

30. Carbamoyl-phosphate:L-aspartate carbamoyltransferase, EC 2.1.3.2
   L-Aspartate + Carbamoylphosphate -> Phosphate + H+ + N-Carbamoyl-L-aspartate  (cytosol)
   Genes: GSUB_RS09180

Genes: GSUB_RS03945, GSUB_RS10785, GSUB_RS04660, GSUB_RS16870, GSUB_RS18290, GSUB_RS02760, GSUB_RS12770, GSUB_RS11585, GSUB_RS07690, GSUB_RS09370, GSUB_RS09175, GSUB_RS10875, GSUB_RS06895, GSUB_RS11445, GSUB_RS02705, GSUB_RS07025, GSUB_RS09185, GSUB_RS01495, GSUB_RS11100, GSUB_RS09180, GSUB_RS08645, GSUB_RS09165, GSUB_RS09170, GSUB_RS03880, GSUB_RS07780, GSUB_RS04700, GSUB_RS06915, GSUB_RS17495, GSUB_RS07515, GSUB_RS02660, GSUB_RS00160

Subsystem: Pyrimidine metabolism